# Cardiolipin Biosynthesis CL(10:0/16:0/17:0/25:0) (SMP0178159)

Organism: Homo sapiens
Category: Metabolic

## Description
Cardiolipin (CL) is an important component of the inner mitochondrial membrane where it constitutes about 20% of the total lipid composition. It is essential for the optimal function of numerous enzymes that are involved in mitochondrial energy metabolism (Wikipedia). Cardiolipin biosynthesis occurs mainly in the mitochondria, but there also exists an alternative synthesis route for CDP-diacylglycerol that takes place in the endoplasmic reticulum. This second route may supplement this pathway. All membrane-localized enzymes are coloured dark green in the image. First, dihydroxyacetone phosphate (or glycerone phosphate) from glycolysis is used by the cytosolic enzyme glycerol-3-phosphate dehydrogenase [NAD(+)] to synthesize sn-glycerol 3-phosphate. Second, the mitochondrial outer membrane enzyme glycerol-3-phosphate acyltransferase esterifies an acyl-group to the sn-1 position of sn-glycerol 3-phosphate to form 1-acyl-sn-glycerol 3-phosphate (lysophosphatidic acid or LPA). Third, the enzyme 1-acyl-sn-glycerol-3-phosphate acyltransferase converts LPA into phosphatidic acid (PA or 1,2-diacyl-sn-glycerol 3-phosphate) by esterifying an acyl-group to the sn-2 position of the glycerol backbone. PA is then transferred to the inner mitochondrial membrane to continue cardiolipin synthesis. Fourth, magnesium-dependent phosphatidate cytidylyltransferase catalyzes the conversion of PA into CDP-diacylglycerol. Fifth, CDP-diacylglycerol--glycerol-3-phosphate 3-phosphatidyltransferase synthesizes phosphatidylglycerophosphate (PGP). Sixth, phosphatidylglycerophosphatase and protein-tyrosine phosphatase dephosphorylates PGP to form phosphatidylglycerol (PG). Last, cardiolipin synthase catalyzes the synthesis of cardiolipin by transferring a phosphatidyl group from a second CDP-diacylglycerol to PG. It requires a divalent metal cation cofactor.

## Reactions among these elements
1. Dihydroxyacetone phosphate + NADH => Glycerol 3-phosphate + NAD; catalyst: Glycerol-3-phosphate dehydrogenase [NAD(+)], cytoplasmic (GPD1)
2. Decanoyl-CoA + Glycerol 3-phosphate => Coenzyme A + LysoPA(10:0/0:0); catalyst: Glycerol-3-phosphate acyltransferase (GPAM), glycerol-3-phosphate acyltransferase

## Proteins
Glycerol-3-phosphate dehydrogenase [NAD(+)], cytoplasmic (GPD1, P21695); 1-Acyl-sn-glycerol-3-phosphate acyltransferase epsilon (AGPAT5, Q9NUQ2); Phosphatidate cytidylyltransferase 2 (CDS2, O95674); CDP-diacylglycerol--glycerol-3-phosphate 3-phosphatidyltransferase, mitochondrial (PGS1, Q32NB8); Phosphatidylglycerophosphatase and protein-tyrosine phosphatase 1 (PTPMT1, Q8WUK0)

## Metabolites
CDP-DG(10:0/16:0); Cytidine monophosphate; Cytidine triphosphate; Decanoyl-CoA; Dihydroxyacetone phosphate; Glycerol 3-phosphate; LysoPA(10:0/0:0); NAD; NADH; PA(10:0/16:0); PG(16:0/16:0); PGP(10:0/16:0)

## References
PMID 16678169, PMID 21173190, PMID 22409430, PMID 16460752, PMID 24549054, PMID 7772607, PMID 14702039, PMID 17974005